Gut microbiome atlas model msp_0405: Thiamine metabolism
Organism: Ruminococcus sp. CAG:403 (metagenomic species pangenome msp_0405)
9 reactions.
The model file names no subsystems; reactions are grouped by the subsystem or pathway that their identifiers have in BiGG, VMH, KEGG or MetaCyc, so a group may be only a fragment of its pathway.

- ATP + Toxopyrimidine => ADP + 4-Amino-5-phosphomethyl-2-methylpyrimidine in the cytosol. ATP:4-amino-5-hydroxymethyl-2-methylpyrimidine 5-phosphotransferase (EC 2.7.1.49), no gene assigned.
- ATP + 4-Amino-5-phosphomethyl-2-methylpyrimidine <=> ADP + 4-Amino-2-methyl-5-diphosphomethylpyrimidine in the cytosol. ATP:4-amino-2-methyl-5-phosphomethylpyrimidine phosphotransferase (EC 2.7.4.7), no gene assigned.
- H+ + 4-Methyl-5--2-phosphoethyl-thiazole + 4-Amino-2-methyl-5-diphosphomethylpyrimidine <=> PPi + Thiamine phosphate in the cytosol. 2-Methyl-4-amino-5-hydroxymethylpyrimidine-diphosphate:4-methyl-5- (EC 2.5.1.3), no gene assigned.
- H2O + Thiamine phosphate => Phosphate + H+ + Thiamin in the cytosol. thiamin phosphatase, extracellular (EC 3.1.3.-, 3.1.3.2), no gene assigned.
- ATP + Thiamin => AMP + TPP in the cytosol. ATP:thiamin pyrophosphotransferase (EC 2.7.6.2), no gene assigned.
- H2O + TPP => Phosphate + H+ + Thiamine phosphate in the cytosol. Thiamin diphosphate phosphohydrolase (EC 3.6.1.15), no gene assigned.
- ATP + TPP <=> ADP + Thiamin triphosphate in the cytosol. ATP:thiamin pyrophosphotransferase (EC 2.7.4.15, 2.7.6.2), no gene assigned.
- Pyruvate + H+ + Glyceraldehyde3-phosphate => CO2 + 1-deoxy-D-xylulose5-phosphate in the cytosol. 1-Deoxy-D-xylulose-5-phosphate pyruvate-lyase (carboxylating) (EC 2.2.1.7), no gene assigned.
- L-Cysteine + C15811 <=> L-Alanine + C15812 in the cytosol. L-cysteine:[ThiI] sulfurtransferase (EC 2.8.1.7), no gene assigned.